Path2Models BMID000000142326: Ascorbate and aldarate metabolism
Organism: Natronococcus occultus SP4
2 reactions and 2 genes.
The model assigns no subsystems; reactions are grouped by the KEGG pathway of their KEGG reaction, so a group may be only a fragment of its pathway. Arrows are two-way because the pipeline did not curate directions.

reaction | equation | compartment | EC | gene rule | PMID
UDP-glucose:NAD+ 6-oxidoreductase | H2O + UDP-D-glucose(2-) + 2 NAD(+) <=> 3 H(+) + 2 NADH(2-) + UDP-alpha-D-glucuronate(3-) | intracellular | 1.1.1.22 | aglM | -
R07677 | H2O + L-ascorbate-6-phosphate <=> H(+) + 3-dehydro-L-gulonate 6-phosphate | intracellular | 3.1.1.- | NATOC_RS08110 | -

Genes: aglM, NATOC_RS08110